One subsystem of Path2Models BMID000000142186, a genome-scale metabolic model of Geobacillus sp. GHH01: 14 reactions and 10 genes.
The model assigns no subsystems; reactions are grouped by the KEGG pathway of their KEGG reaction, so a group may be only a fragment of its pathway. Arrows are two-way because the pipeline did not curate directions.

1. L-aspartate:oxygen oxidoreductase, EC 1.4.3.16
   H(+) + hydrogen peroxide + Iminoaspartate <-> dioxygen + L-aspartate(1-)  (intracellular)
   Genes: GHH_c26750
   KEGG R00481

2. L-aspartate:NADP+ oxidoreductase (deaminating), EC 1.4.1.21
   H(+) + H(+) + Iminoaspartate + NADPH <-> L-aspartate(1-) + NADP(+)  (intracellular)
   Genes: GHH_c26750
   KEGG R07407

3. L-aspartate:NAD+ oxidoreductase (deaminating), EC 1.4.1.21
   H(+) + H(+) + NADH(2-) + Iminoaspartate <-> L-aspartate(1-) + NAD(+)  (intracellular)
   Genes: GHH_c26750
   KEGG R07410

4. deamido-NAD+:ammonia ligase (AMP-forming), EC 6.3.1.5, 6.3.5.1
   H(+) + diphosphate(3-) + AMP + NAD(+) <-> NH4(+) + ATP + deamido-NAD(2-)  (intracellular)
   Genes: GHH_c26700
   KEGG R00189

5. Deamido-NAD+:L-glutamine amido-ligase (AMP-forming), EC 6.3.1.5, 6.3.5.1
   H2O + ATP + deamido-NAD(2-) + L-glutamine zwitterion <-> H(+) + diphosphate(3-) + AMP + NAD(+) + L-glutamate  (intracellular)
   Genes: GHH_c26700
   KEGG R00257

6. ATP:NAD+ 2'-phosphotransferase, EC 2.7.1.23
   H(+) + NADP(+) + ADP <-> ATP + NAD(+)  (intracellular)
   Genes: GHH_c07740 or GHH_c28690
   KEGG R00104

7. NADPH:NAD+ oxidoreductase, EC 1.6.1.1, 1.6.1.2
   NADPH + NAD(+) <-> NADH(2-) + NADP(+)  (intracellular)
   Genes: GHH_c07740 or GHH_c28690
   KEGG R00112

8. Nicotinate-nucleotide:pyrophosphate phosphoribosyltransferase (carboxylating), EC 2.4.2.19
   2 H(+) + 5-phosphoribosyl diphosphate + quinolinate(2-) <-> diphosphate(3-) + CO(2) + nicotinate beta-D-ribonucleotide  (intracellular)
   Genes: GHH_c26740
   KEGG R03348

9. Nicotinate D-ribonucleotide phosphohydrolase, EC 3.1.3.5
   nicotinate beta-D-ribonucleotide + H2O <-> beta-D-ribosylnicotinate + phosphate  (intracellular)
   Genes: GHH_c18070
   KEGG R03346

10. Nicotinate D-ribonucleoside:orthophosphate ribosyltransferase, EC 2.4.2.1
   H(+) + nicotinate + alpha-D-ribose 1-phosphate(2-) <-> beta-D-ribosylnicotinate + phosphate  (intracellular)
   Genes: GHH_c15970 or GHH_c24000
   KEGG R02295

11. Nicotinate D-ribonucleotide:diphosphate phosphoribosyltransferase, EC 2.4.2.11
   H(+) + nicotinate + 5-phosphoribosyl diphosphate <-> diphosphate(3-) + nicotinate beta-D-ribonucleotide  (intracellular)
   Genes: GHH_c18610
   KEGG R01724

12. glycerone phosphate:iminosuccinate alkyltransferase (cyclizing), EC 2.5.1.72
   Iminoaspartate + glycerone phosphate <-> 2 H2O + quinolinate(2-) + phosphate  (intracellular)
   Genes: GHH_c26730
   KEGG R04292

13. Nicotinamide ribonucleotide phosphohydrolase, EC 3.1.3.5
   H2O + beta-nicotinamide D-ribonucleotide <-> beta-nicotinamide D-riboside + phosphate  (intracellular)
   Genes: GHH_c18070
   KEGG R02323

14. N-Ribosylnicotinamide:orthophosphate ribosyltransferase, EC 2.4.2.1
   H(+) + nicotinamide + alpha-D-ribose 1-phosphate(2-) <-> beta-nicotinamide D-riboside + phosphate  (intracellular)
   Genes: GHH_c15970 or GHH_c24000
   KEGG R02294

Subsystem: Nicotinate and nicotinamide metabolism